Enterobacter-Hormaechei (paromita98/RECONSTRUCTION-OF-GENOME-SCALE-METABOLIC-MODEL), a genome-scale metabolic model of Enterobacter hormaechei: subsystems with one or two reactions (part 5 of 5)

acyl carrier protein activation
1. CoA:apo-[acyl-carrier-protein] pantetheinephosphotransferase, EC 2.7.8.7
   CoA + apo-ACP <=> H+ + Adenosine 3-5-bisphosphate + ACP  (cytosol)
   Genes: NZ_CP035385_1_3508573_3508196

petrobactin biosynthesis
1. CoA:apo-[acyl-carrier-protein] pantetheinephosphotransferase, EC 2.7.8.7
   CoA + apo-ACP <=> H+ + Adenosine 3-5-bisphosphate + ACP  (cytosol)
   Genes: NZ_CP035385_1_3508573_3508196

FD-NADH-OXIDO
1. Rubredoxin:NAD+ oxidoreductase, EC 1.18.1.3
   H+ + NAD + 2 Reduced rubredoxin <=> NADH + 2 Oxidized rubredoxin  (cytosol)
2. Ferredoxin:NAD oxidoreductase, EC 1.18.1.3
   H+ + NAD + 2 Reducedferredoxin => NADH + 2 Oxidizedferredoxin  (cytosol)

NADH to cytochrome bo oxidase electron transfer II
1. NADH:ubiquinone oxidoreductase, EC 1.6.5.9
   H+ + NADH + Q => NAD + QH2  (cytosol)
   Genes: (NZ_CP035385_1_3274897_3273443 and NZ_CP035385_1_3276433_3274907 and NZ_CP035385_1_3278435_3276633 and NZ_CP035385_1_3279285_3278734 and (NZ_CP035385_1_3279838_3279299 or NZ_CP035385_1_3288464_3288027) and NZ_CP035385_1_3280830_3279862 and NZ_CP035385_1_3283550_3280833 and NZ_CP035385_1_3284942_3283608 and NZ_CP035385_1_3285439_3284942 and NZ_CP035385_1_3288008_3287337 and NZ_CP035385_1_880134_880904 and NZ_CP035385_1_880927_881541) or NZ_CP035385_1_1237245_1238807

nitrate reduction VIIIb (dissimilatory)
1. NADH:ubiquinone oxidoreductase, EC 1.6.5.9
   H+ + NADH + Q => NAD + QH2  (cytosol)
   Genes: (NZ_CP035385_1_3274897_3273443 and NZ_CP035385_1_3276433_3274907 and NZ_CP035385_1_3278435_3276633 and NZ_CP035385_1_3279285_3278734 and (NZ_CP035385_1_3279838_3279299 or NZ_CP035385_1_3288464_3288027) and NZ_CP035385_1_3280830_3279862 and NZ_CP035385_1_3283550_3280833 and NZ_CP035385_1_3284942_3283608 and NZ_CP035385_1_3285439_3284942 and NZ_CP035385_1_3288008_3287337 and NZ_CP035385_1_880134_880904 and NZ_CP035385_1_880927_881541) or NZ_CP035385_1_1237245_1238807
2. NarA, EC 1.7.5.1
   Nitrate + Ubiquinol-8 => H2O + Nitrite + Ubiquinone-8  (cytosol)
   Genes: (NZ_CP035385_1_2441293_2445030 or NZ_CP035385_1_2666651_2662911) and (NZ_CP035385_1_2445030_2446544 or NZ_CP035385_1_2662911_2661382) and (NZ_CP035385_1_2447266_2447943 or NZ_CP035385_1_2660672_2659995)

menaquinol-4 biosynthesis II
1. NADH:ubiquinone oxidoreductase, EC 1.6.5.9
   H+ + NADH + Q => NAD + QH2  (cytosol)
   Genes: (NZ_CP035385_1_3274897_3273443 and NZ_CP035385_1_3276433_3274907 and NZ_CP035385_1_3278435_3276633 and NZ_CP035385_1_3279285_3278734 and (NZ_CP035385_1_3279838_3279299 or NZ_CP035385_1_3288464_3288027) and NZ_CP035385_1_3280830_3279862 and NZ_CP035385_1_3283550_3280833 and NZ_CP035385_1_3284942_3283608 and NZ_CP035385_1_3285439_3284942 and NZ_CP035385_1_3288008_3287337 and NZ_CP035385_1_880134_880904 and NZ_CP035385_1_880927_881541) or NZ_CP035385_1_1237245_1238807

starch degradation IV
1. Cyclomaltodextrin dextrin-hydrolase (decyclizing), EC 3.2.1.54, 3.2.1.12, 3.2.1.13
   H2O + Cyclomaltodextrin <=> Maltodextrin  (cytosol)
   Genes: NZ_CP035385_1_987875_989683

queuosine biosynthesis
1. tRNA-guanine:queuine tRNA-ribosyltransferase, EC 2.4.2.29
   Base Q + tRNA guanine <=> H+ + Guanine + tRNA queuine  (cytosol)
   Genes: NZ_CP035385_1_996345_997469

queuosine biosynthesis III (queuosine salvage)
1. tRNA-guanine:queuine tRNA-ribosyltransferase, EC 2.4.2.29
   Base Q + tRNA guanine <=> H+ + Guanine + tRNA queuine  (cytosol)
   Genes: NZ_CP035385_1_996345_997469

phytochelatins biosynthesis
1. Glutathione:poly(4-glutamyl-cysteinyl)glycine 4-glutamylcysteinyltransferase, EC 2.3.2.15
   GSH + [Glu(-Cys)]n-Gly <=> Glycine + [Glu(-Cys)]n+1-Gly  (cytosol)

L-cysteine biosynthesis II (tRNA-dependent)
1. Aminoacyl-tRNA aminoacylhydrolase, EC 3.1.1.29
   H2O + N-Substituted aminoacyl-tRNA <=> H+ + tRNA + N-Substituted amino acid  (cytosol)
   Genes: NZ_CP035385_1_2700508_2701092 or NZ_CP035385_1_840833_841240

cholesterol biosynthesis (plants, early side-chain reductase)
1. rxn06655, EC 1.1.1.170
   3 H+ + 3 O2 + 3 NADPH + Methostenol => 4 H2O + CO2 + 3 NADP + Lathosterol  (cytosol)

sterol biosynthesis (methylotrophs)
1. rxn06655, EC 1.1.1.170
   3 H+ + 3 O2 + 3 NADPH + Methostenol => 4 H2O + CO2 + 3 NADP + Lathosterol  (cytosol)

cholesterol biosynthesis (algae, late side-chain reductase)
1. rxn06655, EC 1.1.1.170
   3 H+ + 3 O2 + 3 NADPH + Methostenol => 4 H2O + CO2 + 3 NADP + Lathosterol  (cytosol)

24-epi-campesterol, fucosterol, and clionasterol biosynthesis (diatoms)
1. rxn06655, EC 1.1.1.170
   3 H+ + 3 O2 + 3 NADPH + Methostenol => 4 H2O + CO2 + 3 NADP + Lathosterol  (cytosol)

enterobacterial common antigen biosynthesis
1. UDP-N-acetyl-beta-D-mannosaminouronate:lipopolysaccharide N-acetyl-beta-D-mannosaminouronoyltransferase, EC 2.4.1.180
   UDP-N-acetyl-beta-D-mannosaminouronate + LPS => UDP + N-Acetyl-beta-D-mannosaminouronosyl-1,4-lipopolysaccharide  (cytosol)
   Genes: NZ_CP035385_1_177407_178144
2. UDP-N-acetyl-D-glucosamine:undecaprenyl-phosphate N-acetyl-D-glucosamine phosphotransferase, EC 2.7.8.33
   UDP-N-acetylglucosamine + Undecaprenylphosphate <=> UMP + Undecaprenyl diphospho N-acetyl-glucosamine  (cytosol)
   Genes: NZ_CP035385_1_167299_168399

lovastatin biosynthesis
1. acyl-CoA:malonyl-CoA C-acyltransferase (decarboxylating, oxoacyl- and enoyl-reducing, thioester-hydrolysing), EC 2.3.1.161
   18 H+ + 11 NADPH + S-Adenosyl-L-methionine + Acetyl-CoA + 8 Malonyl-CoA => 6 H2O + 8 CO2 + 11 NADP + 9 CoA + S-Adenosyl-homocysteine + Dihydromonacolin L  (cytosol)
   Genes: NZ_CP035385_1_1199164_1202307

PWY0-501-1
1. octanoyl-[acp]:protein N6-octanoyltransferase, EC 2.3.1.181
   Octanoyl-ACP + Apoprotein => H+ + ACP + Protein N6-(octanoyl)lysine  (cytosol)
   Genes: NZ_CP035385_1_1257158_1256520

lipoate biosynthesis and incorporation I
1. octanoyl-[acp]:protein N6-octanoyltransferase, EC 2.3.1.181
   Octanoyl-ACP + Apoprotein => H+ + ACP + Protein N6-(octanoyl)lysine  (cytosol)
   Genes: NZ_CP035385_1_1257158_1256520

lipoate biosynthesis and incorporation III (Bacillus)
1. octanoyl-[acp]:protein N6-octanoyltransferase, EC 2.3.1.181
   Octanoyl-ACP + Apoprotein => H+ + ACP + Protein N6-(octanoyl)lysine  (cytosol)
   Genes: NZ_CP035385_1_1257158_1256520

lipoate biosynthesis and incorporation (yeast)
1. octanoyl-[acp]:protein N6-octanoyltransferase, EC 2.3.1.181
   Octanoyl-ACP + Apoprotein => H+ + ACP + Protein N6-(octanoyl)lysine  (cytosol)
   Genes: NZ_CP035385_1_1257158_1256520

H. pylori 26695 O-antigen biosynthesis
1. UDP-N-acetyl-D-glucosamine:undecaprenyl-phosphate N-acetyl-D-glucosamine phosphotransferase, EC 2.7.8.33
   UDP-N-acetylglucosamine + Undecaprenylphosphate <=> UMP + Undecaprenyl diphospho N-acetyl-glucosamine  (cytosol)
   Genes: NZ_CP035385_1_167299_168399

Escherichia coli serotype O:86 O antigen biosynthesis
1. UDP-N-acetyl-D-glucosamine:undecaprenyl-phosphate N-acetyl-D-glucosamine phosphotransferase, EC 2.7.8.33
   UDP-N-acetylglucosamine + Undecaprenylphosphate <=> UMP + Undecaprenyl diphospho N-acetyl-glucosamine  (cytosol)
   Genes: NZ_CP035385_1_167299_168399

Escherichia coli serotype O:104 O antigen biosynthesis
1. UDP-N-acetyl-D-glucosamine:undecaprenyl-phosphate N-acetyl-D-glucosamine phosphotransferase, EC 2.7.8.33
   UDP-N-acetylglucosamine + Undecaprenylphosphate <=> UMP + Undecaprenyl diphospho N-acetyl-glucosamine  (cytosol)
   Genes: NZ_CP035385_1_167299_168399

Escherichia coli serotype O:9a O antigen biosynthesis
1. UDP-N-acetyl-D-glucosamine:undecaprenyl-phosphate N-acetyl-D-glucosamine phosphotransferase, EC 2.7.8.33
   UDP-N-acetylglucosamine + Undecaprenylphosphate <=> UMP + Undecaprenyl diphospho N-acetyl-glucosamine  (cytosol)
   Genes: NZ_CP035385_1_167299_168399

Escherichia coli serotype O:77/Salmonella enterica serotype O:6,14 O antigen biosynthesis
1. UDP-N-acetyl-D-glucosamine:undecaprenyl-phosphate N-acetyl-D-glucosamine phosphotransferase, EC 2.7.8.33
   UDP-N-acetylglucosamine + Undecaprenylphosphate <=> UMP + Undecaprenyl diphospho N-acetyl-glucosamine  (cytosol)
   Genes: NZ_CP035385_1_167299_168399

Salmonella enterica serotype O:18 O antigen biosynthesis
1. UDP-N-acetyl-D-glucosamine:undecaprenyl-phosphate N-acetyl-D-glucosamine phosphotransferase, EC 2.7.8.33
   UDP-N-acetylglucosamine + Undecaprenylphosphate <=> UMP + Undecaprenyl diphospho N-acetyl-glucosamine  (cytosol)
   Genes: NZ_CP035385_1_167299_168399

Salmonella enterica serotype O:6,7 O antigen biosynthesis
1. UDP-N-acetyl-D-glucosamine:undecaprenyl-phosphate N-acetyl-D-glucosamine phosphotransferase, EC 2.7.8.33
   UDP-N-acetylglucosamine + Undecaprenylphosphate <=> UMP + Undecaprenyl diphospho N-acetyl-glucosamine  (cytosol)
   Genes: NZ_CP035385_1_167299_168399

Escherichia coli serotype O:15 O antigen biosynthesis
1. UDP-N-acetyl-D-glucosamine:undecaprenyl-phosphate N-acetyl-D-glucosamine phosphotransferase, EC 2.7.8.33
   UDP-N-acetylglucosamine + Undecaprenylphosphate <=> UMP + Undecaprenyl diphospho N-acetyl-glucosamine  (cytosol)
   Genes: NZ_CP035385_1_167299_168399

Escherichia coli serotype O:7 O antigen biosynthesis
1. UDP-N-acetyl-D-glucosamine:undecaprenyl-phosphate N-acetyl-D-glucosamine phosphotransferase, EC 2.7.8.33
   UDP-N-acetylglucosamine + Undecaprenylphosphate <=> UMP + Undecaprenyl diphospho N-acetyl-glucosamine  (cytosol)
   Genes: NZ_CP035385_1_167299_168399

Escherichia coli serotype O:8 O antigen biosynthesis
1. UDP-N-acetyl-D-glucosamine:undecaprenyl-phosphate N-acetyl-D-glucosamine phosphotransferase, EC 2.7.8.33
   UDP-N-acetylglucosamine + Undecaprenylphosphate <=> UMP + Undecaprenyl diphospho N-acetyl-glucosamine  (cytosol)
   Genes: NZ_CP035385_1_167299_168399

Escherichia coli serotype O:55/Salmonella enterica serotype O:50 O antigen biosynthesis
1. UDP-N-acetyl-D-glucosamine:undecaprenyl-phosphate N-acetyl-D-glucosamine phosphotransferase, EC 2.7.8.33
   UDP-N-acetylglucosamine + Undecaprenylphosphate <=> UMP + Undecaprenyl diphospho N-acetyl-glucosamine  (cytosol)
   Genes: NZ_CP035385_1_167299_168399

Escherichia coli serotype O:56 O antigen biosynthesis
1. UDP-N-acetyl-D-glucosamine:undecaprenyl-phosphate N-acetyl-D-glucosamine phosphotransferase, EC 2.7.8.33
   UDP-N-acetylglucosamine + Undecaprenylphosphate <=> UMP + Undecaprenyl diphospho N-acetyl-glucosamine  (cytosol)
   Genes: NZ_CP035385_1_167299_168399

Escherichia coli serotype O:107 O antigen biosynthesis
1. UDP-N-acetyl-D-glucosamine:undecaprenyl-phosphate N-acetyl-D-glucosamine phosphotransferase, EC 2.7.8.33
   UDP-N-acetylglucosamine + Undecaprenylphosphate <=> UMP + Undecaprenyl diphospho N-acetyl-glucosamine  (cytosol)
   Genes: NZ_CP035385_1_167299_168399

Escherichia coli serotype O:117 O antigen biosynthesis
1. UDP-N-acetyl-D-glucosamine:undecaprenyl-phosphate N-acetyl-D-glucosamine phosphotransferase, EC 2.7.8.33
   UDP-N-acetylglucosamine + Undecaprenylphosphate <=> UMP + Undecaprenyl diphospho N-acetyl-glucosamine  (cytosol)
   Genes: NZ_CP035385_1_167299_168399

Escherichia coli serotype O:111/Salmonella enterica serotype O:35 O antigen biosynthesis
1. UDP-N-acetyl-D-glucosamine:undecaprenyl-phosphate N-acetyl-D-glucosamine phosphotransferase, EC 2.7.8.33
   UDP-N-acetylglucosamine + Undecaprenylphosphate <=> UMP + Undecaprenyl diphospho N-acetyl-glucosamine  (cytosol)
   Genes: NZ_CP035385_1_167299_168399

Escherichia coli serotype O:128 O antigen biosynthesis
1. UDP-N-acetyl-D-glucosamine:undecaprenyl-phosphate N-acetyl-D-glucosamine phosphotransferase, EC 2.7.8.33
   UDP-N-acetylglucosamine + Undecaprenylphosphate <=> UMP + Undecaprenyl diphospho N-acetyl-glucosamine  (cytosol)
   Genes: NZ_CP035385_1_167299_168399

Escherichia coli serotype O:157/Salmonella enterica serotype O:30 O antigen biosynthesis
1. UDP-N-acetyl-D-glucosamine:undecaprenyl-phosphate N-acetyl-D-glucosamine phosphotransferase, EC 2.7.8.33
   UDP-N-acetylglucosamine + Undecaprenylphosphate <=> UMP + Undecaprenyl diphospho N-acetyl-glucosamine  (cytosol)
   Genes: NZ_CP035385_1_167299_168399

Escherichia coli serotype O:152 O antigen biosynthesis
1. UDP-N-acetyl-D-glucosamine:undecaprenyl-phosphate N-acetyl-D-glucosamine phosphotransferase, EC 2.7.8.33
   UDP-N-acetylglucosamine + Undecaprenylphosphate <=> UMP + Undecaprenyl diphospho N-acetyl-glucosamine  (cytosol)
   Genes: NZ_CP035385_1_167299_168399

Salmonella enterica serotype O:13 O antigen biosynthesis
1. UDP-N-acetyl-D-glucosamine:undecaprenyl-phosphate N-acetyl-D-glucosamine phosphotransferase, EC 2.7.8.33
   UDP-N-acetylglucosamine + Undecaprenylphosphate <=> UMP + Undecaprenyl diphospho N-acetyl-glucosamine  (cytosol)
   Genes: NZ_CP035385_1_167299_168399

Escherichia coli serotype O:127 O antigen biosynthesis
1. UDP-N-acetyl-D-glucosamine:undecaprenyl-phosphate N-acetyl-D-glucosamine phosphotransferase, EC 2.7.8.33
   UDP-N-acetylglucosamine + Undecaprenylphosphate <=> UMP + Undecaprenyl diphospho N-acetyl-glucosamine  (cytosol)
   Genes: NZ_CP035385_1_167299_168399

Shigella boydii serotype 6 O antigen biosynthesis
1. UDP-N-acetyl-D-glucosamine:undecaprenyl-phosphate N-acetyl-D-glucosamine phosphotransferase, EC 2.7.8.33
   UDP-N-acetylglucosamine + Undecaprenylphosphate <=> UMP + Undecaprenyl diphospho N-acetyl-glucosamine  (cytosol)
   Genes: NZ_CP035385_1_167299_168399

Escherichia coli serotype O:169 O antigen biosynthesis
1. UDP-N-acetyl-D-glucosamine:undecaprenyl-phosphate N-acetyl-D-glucosamine phosphotransferase, EC 2.7.8.33
   UDP-N-acetylglucosamine + Undecaprenylphosphate <=> UMP + Undecaprenyl diphospho N-acetyl-glucosamine  (cytosol)
   Genes: NZ_CP035385_1_167299_168399

Escherichia coli serotype O:183/Shigella boydii serotype O:10 O antigen biosynthesis
1. UDP-N-acetyl-D-glucosamine:undecaprenyl-phosphate N-acetyl-D-glucosamine phosphotransferase, EC 2.7.8.33
   UDP-N-acetylglucosamine + Undecaprenylphosphate <=> UMP + Undecaprenyl diphospho N-acetyl-glucosamine  (cytosol)
   Genes: NZ_CP035385_1_167299_168399

Escherichia coli serotype O:21/Salmonella enterica serotype O:38 O antigen biosynthesis
1. UDP-N-acetyl-D-glucosamine:undecaprenyl-phosphate N-acetyl-D-glucosamine phosphotransferase, EC 2.7.8.33
   UDP-N-acetylglucosamine + Undecaprenylphosphate <=> UMP + Undecaprenyl diphospho N-acetyl-glucosamine  (cytosol)
   Genes: NZ_CP035385_1_167299_168399

Salmonella enterica serotype O:39 O antigen biosynthesis
1. UDP-N-acetyl-D-glucosamine:undecaprenyl-phosphate N-acetyl-D-glucosamine phosphotransferase, EC 2.7.8.33
   UDP-N-acetylglucosamine + Undecaprenylphosphate <=> UMP + Undecaprenyl diphospho N-acetyl-glucosamine  (cytosol)
   Genes: NZ_CP035385_1_167299_168399

Escherichia coli serotype O:71/Salmonella enterica serotype O:28ac O antigen biosynthesis
1. UDP-N-acetyl-D-glucosamine:undecaprenyl-phosphate N-acetyl-D-glucosamine phosphotransferase, EC 2.7.8.33
   UDP-N-acetylglucosamine + Undecaprenylphosphate <=> UMP + Undecaprenyl diphospho N-acetyl-glucosamine  (cytosol)
   Genes: NZ_CP035385_1_167299_168399

Escherichia coli serotype O:51/Salmonella enterica serotype O:57 O antigen biosynthesis
1. UDP-N-acetyl-D-glucosamine:undecaprenyl-phosphate N-acetyl-D-glucosamine phosphotransferase, EC 2.7.8.33
   UDP-N-acetylglucosamine + Undecaprenylphosphate <=> UMP + Undecaprenyl diphospho N-acetyl-glucosamine  (cytosol)
   Genes: NZ_CP035385_1_167299_168399

Escherichia coli serotype O:177 O antigen biosynthesis
1. UDP-N-acetyl-D-glucosamine:undecaprenyl-phosphate N-acetyl-D-glucosamine phosphotransferase, EC 2.7.8.33
   UDP-N-acetylglucosamine + Undecaprenylphosphate <=> UMP + Undecaprenyl diphospho N-acetyl-glucosamine  (cytosol)
   Genes: NZ_CP035385_1_167299_168399

Escherichia coli serotype O:9 O antigen biosynthesis
1. UDP-N-acetyl-D-glucosamine:undecaprenyl-phosphate N-acetyl-D-glucosamine phosphotransferase, EC 2.7.8.33
   UDP-N-acetylglucosamine + Undecaprenylphosphate <=> UMP + Undecaprenyl diphospho N-acetyl-glucosamine  (cytosol)
   Genes: NZ_CP035385_1_167299_168399

Escherichia coli serotype O:2 O antigen biosynthesis
1. UDP-N-acetyl-D-glucosamine:undecaprenyl-phosphate N-acetyl-D-glucosamine phosphotransferase, EC 2.7.8.33
   UDP-N-acetylglucosamine + Undecaprenylphosphate <=> UMP + Undecaprenyl diphospho N-acetyl-glucosamine  (cytosol)
   Genes: NZ_CP035385_1_167299_168399

Escherichia coli serotype O:50 O antigen biosynthesis
1. UDP-N-acetyl-D-glucosamine:undecaprenyl-phosphate N-acetyl-D-glucosamine phosphotransferase, EC 2.7.8.33
   UDP-N-acetylglucosamine + Undecaprenylphosphate <=> UMP + Undecaprenyl diphospho N-acetyl-glucosamine  (cytosol)
   Genes: NZ_CP035385_1_167299_168399

Escherichia coli serotype O:149/Shigella boydii serotype O1 O antigen biosynthesis
1. UDP-N-acetyl-D-glucosamine:undecaprenyl-phosphate N-acetyl-D-glucosamine phosphotransferase, EC 2.7.8.33
   UDP-N-acetylglucosamine + Undecaprenylphosphate <=> UMP + Undecaprenyl diphospho N-acetyl-glucosamine  (cytosol)
   Genes: NZ_CP035385_1_167299_168399

Escherichia coli serotype O:52 O antigen biosynthesis
1. UDP-N-acetyl-D-glucosamine:undecaprenyl-phosphate N-acetyl-D-glucosamine phosphotransferase, EC 2.7.8.33
   UDP-N-acetylglucosamine + Undecaprenylphosphate <=> UMP + Undecaprenyl diphospho N-acetyl-glucosamine  (cytosol)
   Genes: NZ_CP035385_1_167299_168399

Escherichia coli serotype O:49 O antigen biosynthesis
1. UDP-N-acetyl-D-glucosamine:undecaprenyl-phosphate N-acetyl-D-glucosamine phosphotransferase, EC 2.7.8.33
   UDP-N-acetylglucosamine + Undecaprenylphosphate <=> UMP + Undecaprenyl diphospho N-acetyl-glucosamine  (cytosol)
   Genes: NZ_CP035385_1_167299_168399

MQL-OXIDASE-PWY
1. cytochrome oxidase bd (menaquinol-8: 2 protons) (periplasm), EC 7.1.1.5, 1.10.3.12
   2 H+ [cytosol] + 0.5 O2 [cytosol] + Menaquinol 8 [cytosol] => H2O [cytosol] + 2 H+ [extracellular space] + Menaquinone 8 [cytosol]
   Genes: NZ_CP035385_1_1030587_1028599
2. cytochrome oxidase bd (2-Demethylmenaquinol-8: 2 protons) (periplasm), EC 7.1.1.5, 1.10.3.12
   2 H+ [cytosol] + 0.5 O2 [cytosol] + 2-Demethylmenaquinol 8 [cytosol] => H2O [cytosol] + 2 H+ [extracellular space] + 2-Demethylmenaquinone 8 [cytosol]
   Genes: NZ_CP035385_1_1030587_1028599

demethylmenaquinol-9 biosynthesis
1. 1,4-dihydroxy-2-naphthoate octaprenyltransferase, EC 2.5.1.74
   1-4-Dihydroxy-2-naphthoate + Farnesylfarnesylgeraniol => PPi + CO2 + 2-Demethylmenaquinol 8  (cytosol)
   Genes: NZ_CP035385_1_4718266_4719180
2. 1-4-dihydroxy-2-naphthoate-hexaprenyltransferase, EC 2.5.1.74
   1-4-Dihydroxy-2-naphthoate + all-trans-Hexaprenyl diphosphate => PPi + CO2 + 2-[(2E,6E,10E,14E,18E)-3,7,11,15,19,23-hexamethyltetracosa-2,6,10,14,18,22-hexaen-1-yl]naphthalene-1,4-diol  (cytosol)
   Genes: NZ_CP035385_1_4718266_4719180

demethylmenaquinol-8 biosynthesis I
1. 1,4-dihydroxy-2-naphthoate octaprenyltransferase, EC 2.5.1.74
   1-4-Dihydroxy-2-naphthoate + Farnesylfarnesylgeraniol => PPi + CO2 + 2-Demethylmenaquinol 8  (cytosol)
   Genes: NZ_CP035385_1_4718266_4719180
2. 1-4-dihydroxy-2-naphthoate-hexaprenyltransferase, EC 2.5.1.74
   1-4-Dihydroxy-2-naphthoate + all-trans-Hexaprenyl diphosphate => PPi + CO2 + 2-[(2E,6E,10E,14E,18E)-3,7,11,15,19,23-hexamethyltetracosa-2,6,10,14,18,22-hexaen-1-yl]naphthalene-1,4-diol  (cytosol)
   Genes: NZ_CP035385_1_4718266_4719180

demethylmenaquinol-6 biosynthesis I
1. 1,4-dihydroxy-2-naphthoate octaprenyltransferase, EC 2.5.1.74
   1-4-Dihydroxy-2-naphthoate + Farnesylfarnesylgeraniol => PPi + CO2 + 2-Demethylmenaquinol 8  (cytosol)
   Genes: NZ_CP035385_1_4718266_4719180
2. 1-4-dihydroxy-2-naphthoate-hexaprenyltransferase, EC 2.5.1.74
   1-4-Dihydroxy-2-naphthoate + all-trans-Hexaprenyl diphosphate => PPi + CO2 + 2-[(2E,6E,10E,14E,18E)-3,7,11,15,19,23-hexamethyltetracosa-2,6,10,14,18,22-hexaen-1-yl]naphthalene-1,4-diol  (cytosol)
   Genes: NZ_CP035385_1_4718266_4719180

demethylmenaquinol-4 biosynthesis
1. 1,4-dihydroxy-2-naphthoate octaprenyltransferase, EC 2.5.1.74
   1-4-Dihydroxy-2-naphthoate + Farnesylfarnesylgeraniol => PPi + CO2 + 2-Demethylmenaquinol 8  (cytosol)
   Genes: NZ_CP035385_1_4718266_4719180
2. 1-4-dihydroxy-2-naphthoate-hexaprenyltransferase, EC 2.5.1.74
   1-4-Dihydroxy-2-naphthoate + all-trans-Hexaprenyl diphosphate => PPi + CO2 + 2-[(2E,6E,10E,14E,18E)-3,7,11,15,19,23-hexamethyltetracosa-2,6,10,14,18,22-hexaen-1-yl]naphthalene-1,4-diol  (cytosol)
   Genes: NZ_CP035385_1_4718266_4719180

glycogen biosynthesis II (from UDP-D-Glucose)
1. 1,4-alpha-glucan branching enzyme (glycogen -> bglycogen), EC 2.4.1.18
   branching glycogen => Glycogen  (cytosol)
   Genes: NZ_CP035385_1_4460907_4458688
2. 1,4-alpha-glucan branching enzyme, EC 2.4.1.18
   Amylose <=> Glycogen  (cytosol)
   Genes: NZ_CP035385_1_4460907_4458688

2-O-alpha-mannosyl-D-glycerate degradation
1. ATP:(R)-glycerate 2-phosphotransferase, EC 2.7.1.165
   ATP + Glycerate => H+ + ADP + 2-Phospho-D-glycerate  (cytosol)
   Genes: NZ_CP035385_1_3726037_3724910 or NZ_CP035385_1_4183934_4182792

glycolate and glyoxylate degradation III
1. Glycolate oxidase, EC 1.1.99.14
   Glycolate + Ubiquinone-8 => Glyoxalate + Ubiquinol-8  (cytosol)
2. Glycolate:(FAD) 2-oxidoreductase, EC 1.1.99.14
   H+ + FAD + Glycolate => Glyoxalate + FADH2  (cytosol)

malonate degradation I (biotin-independent)
1. malonyl-[acyl-carrier-protein] carboxy-lyase, EC 4.1.1.87
   H+ + Malonyl-acyl-carrierprotein- => CO2 + Acetyl-ACP  (cytosol)
2. acetyl-[acyl-carrier-protein]: malonateS-[acyl-carrier-protein]transferase, EC 2.3.1.187
   Acetyl-ACP + Malonate <=> Acetate + Malonyl-acyl-carrierprotein-  (cytosol)
   Genes: NZ_CP035385_1_4389706_4388141

octaprenyl diphosphate biosynthesis
1. (2E,6E)-farnesyl-diphosphate:isopentenyl-diphosphate farnesyltranstransferase (adding 5 isopentenyl units), EC 2.5.1.90
   5 Isopentenyldiphosphate + Farnesyldiphosphate => 5 PPi + 5 H+ + Farnesylfarnesylgeraniol  (cytosol)
   Genes: NZ_CP035385_1_4241660_4242628

pyruvate to cytochrome bo oxidase electron transfer
1. pyruvic (cytochrome b1) dehydrogenase, EC 1.2.5.1, 1.2.2.2
   H2O + Pyruvate + Ubiquinone-8 => CO2 + Acetate + Ubiquinol-8  (cytosol)
   Genes: NZ_CP035385_1_1512189_1510474 or NZ_CP035385_1_4676191_4674560

malonate decarboxylase activation
1. ATP:3'-dephospho-CoA 5-triphosphoribosyltransferase, EC 2.4.2.52, 2.7.8.25
   ATP + Dephospho-CoA <=> Adenine + 2'-(5''-triphosphoribosyl)-3'-dephospho-CoA  (cytosol)
   Genes: NZ_CP035385_1_3903337_3902585

acetoin degradation
1. acetyl-CoA:acetoin O-acetyltransferase, EC 2.3.1.190
   NAD + CoA + ACTN => H+ + NADH + Acetyl-CoA + Acetaldehyde  (cytosol)
   Genes: NZ_CP035385_1_751125_753785 or NZ_CP035385_1_755874_757295

all-trans-decaprenyl diphosphate biosynthesis
1. (2E,6E)-farnesyl-diphosphate:isopentenyl-diphosphate farnesyltranstransferase (adding 7 isopentenyl units), EC 2.5.1.91
   7 Isopentenyldiphosphate + Farnesyldiphosphate => 7 PPi + 7 H+ + all trans Decaprenyl diphosphate  (cytosol)

trehalose biosynthesis V
1. maltooligosyltrehalose trehalohydrolase, EC 3.2.1.141
   H2O + maltooligosyltrehalose => TRHL + Maltopentaose  (cytosol)
   Genes: NZ_CP035385_1_2387691_2386069
2. debranching enzyme, glycogen α-1,6-glucanohydrolase, EC 3.2.1.68
   H2O + Glycogen => Maltose + Amylotriose  (extracellular space)
   Genes: NZ_CP035385_1_2383441_2381417 or NZ_CP035385_1_4458697_4456958

L-malate degradation I
1. malolactic enzyme, EC 4.1.1.101
   H+ + L-Malate => CO2 + L-Lactate  (cytosol)
   Genes: NZ_CP035385_1_2419401_2421095

nitrate reduction I (denitrification)
1. NarA, EC 1.7.5.1
   Nitrate + Ubiquinol-8 => H2O + Nitrite + Ubiquinone-8  (cytosol)
   Genes: (NZ_CP035385_1_2441293_2445030 or NZ_CP035385_1_2666651_2662911) and (NZ_CP035385_1_2445030_2446544 or NZ_CP035385_1_2662911_2661382) and (NZ_CP035385_1_2447266_2447943 or NZ_CP035385_1_2660672_2659995)

nitrate reduction III (dissimilatory)
1. NarA, EC 1.7.5.1
   Nitrate + Ubiquinol-8 => H2O + Nitrite + Ubiquinone-8  (cytosol)
   Genes: (NZ_CP035385_1_2441293_2445030 or NZ_CP035385_1_2666651_2662911) and (NZ_CP035385_1_2445030_2446544 or NZ_CP035385_1_2662911_2661382) and (NZ_CP035385_1_2447266_2447943 or NZ_CP035385_1_2660672_2659995)

nitrate reduction VIII (dissimilatory)
1. NarA, EC 1.7.5.1
   Nitrate + Ubiquinol-8 => H2O + Nitrite + Ubiquinone-8  (cytosol)
   Genes: (NZ_CP035385_1_2441293_2445030 or NZ_CP035385_1_2666651_2662911) and (NZ_CP035385_1_2445030_2446544 or NZ_CP035385_1_2662911_2661382) and (NZ_CP035385_1_2447266_2447943 or NZ_CP035385_1_2660672_2659995)

nitrate reduction VII (denitrification)
1. NarA, EC 1.7.5.1
   Nitrate + Ubiquinol-8 => H2O + Nitrite + Ubiquinone-8  (cytosol)
   Genes: (NZ_CP035385_1_2441293_2445030 or NZ_CP035385_1_2666651_2662911) and (NZ_CP035385_1_2445030_2446544 or NZ_CP035385_1_2662911_2661382) and (NZ_CP035385_1_2447266_2447943 or NZ_CP035385_1_2660672_2659995)

geranyl acetate biosynthesis
1. phenylethanol acetyltransferase, EC 2.3.1.84
   Acetyl-CoA + 2-phenylethanol => CoA + Phenethyl acetate  (cytosol)

volatile esters biosynthesis (during fruit ripening)
1. phenylethanol acetyltransferase, EC 2.3.1.84
   Acetyl-CoA + 2-phenylethanol => CoA + Phenethyl acetate  (cytosol)

hexaprenyl diphosphate biosynthesis
1. (2E,6E)-farnesyl-diphosphate:isopentenyl-diphosphate farnesyltranstransferase (adding 3 isopentenyl units), EC 2.5.1.83
   3 Isopentenyldiphosphate + Farnesyldiphosphate => 3 PPi + 3 H+ + all-trans-Hexaprenyl diphosphate  (cytosol)

4-toluenecarboxylate degradation
1. 1-hydroxyphenazine synthase, EC 2.8.3.10
   H+ + O2 + NADH + phenazine-1-carboxylic acid <=> H2O + CO2 + NAD + 1-hydroxyphenazine  (cytosol)
   Genes: NZ_CP035385_1_3905398_3903902 and NZ_CP035385_1_3906296_3905430

L-carnitine degradation I
1. 1-hydroxyphenazine synthase, EC 2.8.3.10
   H+ + O2 + NADH + phenazine-1-carboxylic acid <=> H2O + CO2 + NAD + 1-hydroxyphenazine  (cytosol)
   Genes: NZ_CP035385_1_3905398_3903902 and NZ_CP035385_1_3906296_3905430

malonate degradation II (biotin-dependent)
1. acetyl-[acyl-carrier-protein]: malonateS-[acyl-carrier-protein]transferase, EC 2.3.1.187
   Acetyl-ACP + Malonate <=> Acetate + Malonyl-acyl-carrierprotein-  (cytosol)
   Genes: NZ_CP035385_1_4389706_4388141

L-homomethionine biosynthesis
1. L-methionine:2-oxo-acid aminotransferase, EC 2.6.1.88
   L-Methionine + 2-Oxo acid <=> H+ + 4-methylthio 2-oxobutyrate + L-Amino acid  (cytosol)
   Genes: NZ_CP035385_1_1231830_1232987 or NZ_CP035385_1_2301343_2302482

dimethylsulfoniopropanoate biosynthesis III (algae and phytoplankton)
1. L-methionine:2-oxo-acid aminotransferase, EC 2.6.1.88
   L-Methionine + 2-Oxo acid <=> H+ + 4-methylthio 2-oxobutyrate + L-Amino acid  (cytosol)
   Genes: NZ_CP035385_1_1231830_1232987 or NZ_CP035385_1_2301343_2302482

conversion of succinate to propanoate
1. methylmalonyl-CoA carboxy-lyase, EC 4.1.1.9
   H+ + L-methylmalonyl-CoA => CO2 + Propionyl-CoA  (cytosol)
   Genes: NZ_CP035385_1_1712839_1714080

cellulose biosynthesis
1. UDP-glucose:1,4-beta-D-glucan 4-beta-D-glucosyltransferase, EC 2.4.1.12
   UDP-glucose => UDP + Cellulose  (cytosol)
   Genes: NZ_CP035385_1_4592993_4591005

tRNA splicing I
1. ADP-ribose 1''-phosphate phosphohydrolase, EC 3.1.3.84
   H2O + ADP ribose 1''-phosphate => Phosphate + ADPribose  (cytosol)

pectin degradation I
1. RXN-2102, EC 3.1.1.11
   3 H2O + Methylesterified-homogalacturonan-c0 => 3 H+ + 3 Methanol + 1-4-alpha-D-galacturonosyl  (cytosol)
   Genes: NZ_CP035385_1_1364622_1363489

dimethyl sulfoxide degradation
1. RXN-9739, EC 1.6.98.-
   H+ + NADH + DMSO => H2O + NAD + Methyl sulfide  (cytosol)
   Genes: (NZ_CP035385_1_1541453_1543867 or NZ_CP035385_1_2171343_2169025 or NZ_CP035385_1_3463554_3461266) and (NZ_CP035385_1_1543881_1544495 or NZ_CP035385_1_2169011_2168397 or NZ_CP035385_1_3461266_3460658) and (NZ_CP035385_1_1544500_1545360 or NZ_CP035385_1_2168392_2167541)

L-alanine biosynthesis III
1. RXN-9787, EC 2.8.1.7
   L-Cysteine + a [ThiI sulfur-carrier protein]-L-cysteine => L-Alanine + a ThiI persulfide  (cytosol)
   Genes: NZ_CP035385_1_1994498_1995715 or NZ_CP035385_1_3483196_3481985 or NZ_CP035385_1_3742991_3744181
2. RXN-9788, EC 2.8.1.7
   2 Reducedferredoxin + a ThiI persulfide + Adenylated-ThiS-Proteins => AMP + 2 Oxidizedferredoxin + a [ThiI sulfur-carrier protein]-L-cysteine + C-terminal Gly-NH-CH(2)-C(O)SH residue  (cytosol)
   Genes: NZ_CP035385_1_1994498_1995715 or NZ_CP035385_1_3483196_3481985 or NZ_CP035385_1_3742991_3744181

molybdopterin biosynthesis
1. RXN-9787, EC 2.8.1.7
   L-Cysteine + a [ThiI sulfur-carrier protein]-L-cysteine => L-Alanine + a ThiI persulfide  (cytosol)
   Genes: NZ_CP035385_1_1994498_1995715 or NZ_CP035385_1_3483196_3481985 or NZ_CP035385_1_3742991_3744181
2. RXN-9788, EC 2.8.1.7
   2 Reducedferredoxin + a ThiI persulfide + Adenylated-ThiS-Proteins => AMP + 2 Oxidizedferredoxin + a [ThiI sulfur-carrier protein]-L-cysteine + C-terminal Gly-NH-CH(2)-C(O)SH residue  (cytosol)
   Genes: NZ_CP035385_1_1994498_1995715 or NZ_CP035385_1_3483196_3481985 or NZ_CP035385_1_3742991_3744181

[2Fe-2S] iron-sulfur cluster biosynthesis
1. RXN-9787, EC 2.8.1.7
   L-Cysteine + a [ThiI sulfur-carrier protein]-L-cysteine => L-Alanine + a ThiI persulfide  (cytosol)
   Genes: NZ_CP035385_1_1994498_1995715 or NZ_CP035385_1_3483196_3481985 or NZ_CP035385_1_3742991_3744181
2. RXN-9788, EC 2.8.1.7
   2 Reducedferredoxin + a ThiI persulfide + Adenylated-ThiS-Proteins => AMP + 2 Oxidizedferredoxin + a [ThiI sulfur-carrier protein]-L-cysteine + C-terminal Gly-NH-CH(2)-C(O)SH residue  (cytosol)
   Genes: NZ_CP035385_1_1994498_1995715 or NZ_CP035385_1_3483196_3481985 or NZ_CP035385_1_3742991_3744181

bis(guanylyl molybdopterin) cofactor sulfurylation
1. RXN-9787, EC 2.8.1.7
   L-Cysteine + a [ThiI sulfur-carrier protein]-L-cysteine => L-Alanine + a ThiI persulfide  (cytosol)
   Genes: NZ_CP035385_1_1994498_1995715 or NZ_CP035385_1_3483196_3481985 or NZ_CP035385_1_3742991_3744181
2. RXN-9788, EC 2.8.1.7
   2 Reducedferredoxin + a ThiI persulfide + Adenylated-ThiS-Proteins => AMP + 2 Oxidizedferredoxin + a [ThiI sulfur-carrier protein]-L-cysteine + C-terminal Gly-NH-CH(2)-C(O)SH residue  (cytosol)
   Genes: NZ_CP035385_1_1994498_1995715 or NZ_CP035385_1_3483196_3481985 or NZ_CP035385_1_3742991_3744181

cytidylyl molybdenum cofactor sulfurylation
1. RXN-9787, EC 2.8.1.7
   L-Cysteine + a [ThiI sulfur-carrier protein]-L-cysteine => L-Alanine + a ThiI persulfide  (cytosol)
   Genes: NZ_CP035385_1_1994498_1995715 or NZ_CP035385_1_3483196_3481985 or NZ_CP035385_1_3742991_3744181
2. RXN-9788, EC 2.8.1.7
   2 Reducedferredoxin + a ThiI persulfide + Adenylated-ThiS-Proteins => AMP + 2 Oxidizedferredoxin + a [ThiI sulfur-carrier protein]-L-cysteine + C-terminal Gly-NH-CH(2)-C(O)SH residue  (cytosol)
   Genes: NZ_CP035385_1_1994498_1995715 or NZ_CP035385_1_3483196_3481985 or NZ_CP035385_1_3742991_3744181

INULIN-DEGRADATION
1. TRANS-RXNAVI-26732.ce.brachyexp.NYSTOSE_NYSTOSE
   H2O [cytosol] + ATP [cytosol] + (2,1-beta-D-fructan) [extracellular space] => Phosphate [cytosol] + H+ [cytosol] + ADP [cytosol] + (2,1-beta-D-fructan) [cytosol]
2. inulinase, intracellular, EC 3.2.1.7
   11 H2O + (2,1-beta-D-fructan) => D-Glucose + 11 D-Fructose  (cytosol)

choline degradation III
1. choline trimethylamine-lyase (acetaldehyde-forming), EC 4.3.99.4
   Choline => Acetaldehyde + (CH3)3N  (cytosol)
   Genes: NZ_CP035385_1_1441247_1438854

5,6-dimethylbenzimidazole biosynthesis II (anaerobic)
1. 5-hydroxybenzimidazole synthase, EC 4.1.99.23
   NADH + S-Adenosyl-L-methionine + AIR => Phosphate + H+ + NH3 + NAD + Formate + L-Methionine + 5'-Deoxyadenosine + 5-hydroxybenzimidazole  (cytosol)
   Genes: NZ_CP035385_1_266394_264502

PWY-8095
1. 5-hydroxybenzimidazole synthase, EC 4.1.99.23
   NADH + S-Adenosyl-L-methionine + AIR => Phosphate + H+ + NH3 + NAD + Formate + L-Methionine + 5'-Deoxyadenosine + 5-hydroxybenzimidazole  (cytosol)
   Genes: NZ_CP035385_1_266394_264502

PWY-8096
1. 5-hydroxybenzimidazole synthase, EC 4.1.99.23
   NADH + S-Adenosyl-L-methionine + AIR => Phosphate + H+ + NH3 + NAD + Formate + L-Methionine + 5'-Deoxyadenosine + 5-hydroxybenzimidazole  (cytosol)
   Genes: NZ_CP035385_1_266394_264502

PWY-8097
1. 5-hydroxybenzimidazole synthase, EC 4.1.99.23
   NADH + S-Adenosyl-L-methionine + AIR => Phosphate + H+ + NH3 + NAD + Formate + L-Methionine + 5'-Deoxyadenosine + 5-hydroxybenzimidazole  (cytosol)
   Genes: NZ_CP035385_1_266394_264502

sulfoquinovosyl diacylglycerides and sulfoquinovosyl glycerol degradation
1. sulfoquinovosidase, EC 3.2.1.199
   H2O + 1-(6-sulfo-alpha-D-quinovosyl)glycerol => Glycerol + 6-deoxy-6-sulfo-D-glucopyranose  (cytosol)
   Genes: NZ_CP035385_1_4775437_4777449

sulfoquinovose degradation III
1. sulfoquinovose isomerase, EC 5.3.1.31
   6-deoxy-6-sulfo-D-glucopyranose <=> 6-deoxy-6-sulfo-D-fructofuranose  (cytosol)
   Genes: NZ_CP035385_1_4774170_4775408

sulfoquinovose degradation V
1. sulfoquinovose isomerase, EC 5.3.1.31
   6-deoxy-6-sulfo-D-glucopyranose <=> 6-deoxy-6-sulfo-D-fructofuranose  (cytosol)
   Genes: NZ_CP035385_1_4774170_4775408

NA-TRANSLOCATING-RNF
1. Na(+)-translocating ferredoxin:NAD(+) oxidoreductase complex
   H+ [cytosol] + NAD [cytosol] + 2 Na+ [cytosol] + 2 Reducedferredoxin [cytosol] => NADH [cytosol] + 2 Na+ [extracellular space] + 2 Oxidizedferredoxin [cytosol]
   Genes: NZ_CP035385_1_2047238_2045973 and NZ_CP035385_1_2048420_2047848 and NZ_CP035385_1_880927_881541

(1,4)-beta-D-xylan degradation
1. Extracellular xylooligosaccharide degradation, EC 3.2.1.37
   9 H2O + Xylan-b-1-4-e0 => 10 Xylose  (extracellular space)
   Genes: NZ_CP035385_1_527977_529578